One subsystem of AGORA2 Escherichia coli KTE70, a genome-scale metabolic model of Escherichia coli KTE70, version 2.01: 4 reactions and 7 genes.

1. 4 hydroxybenzoate carboxy lyase phenol forming
   4-hydroxybenzoate + H+ <=> CO2 + Phenol  (cytosol)
   Genes: WP_001572265.1 or A1UC_RS05555

2. 4-Nitrophenyl phosphate phosphohydrolase, EC 3.1.3.1, 3.1.3.2, 3.1.3.41
   4-nitrophenyl phosphate(2-) + H2O => H+ + phosphate + 4-Hydroxynitrobenzene, p-Nitrophenol  (cytosol)
   Genes: (WP_000814389.1 or A1UC_RS22890) or WP_000114248.1

3. ATP:anthranilate N-adenylyltransferase
   anthranilate + ATP <=> N-Adenylylanthranilate + Diphosphate  (cytosol)
   Genes: A1UC_RS23900

4. Acylamide aminohydrolase, EC 3.5.1.4
   Benzamide + H2O => benzoate + Ammonium  (cytosol)
   Genes: A1UC_RS23660

Genes: WP_001572265.1, A1UC_RS05555, WP_000814389.1, A1UC_RS22890, WP_000114248.1, A1UC_RS23900, A1UC_RS23660

Subsystem: Aminobenzoate degradation